749219.3 (emmamglass/PATHGENN): Amino sugar and nucleotide sugar metabolism
Organism: Moraxella catarrhalis RH4
10 reactions and 9 genes.
The model file names no subsystems; reactions are grouped by the subsystem or pathway that their identifiers have in BiGG, VMH, KEGG or MetaCyc, so a group may be only a fragment of its pathway.
Identifiers like mct:MCR_0700 are KEGG genes, often of other species, which seem to stand in for this genome's matching genes.

1. Phosphoglucosamine Mutase (rxn32450_c), EC 5.4.2.10
   D-Glucosamine phosphate <=> D-Glucosamine1-phosphate  (cytosol)
   Genes: mct:MCR_0700

2. Glucosamine-1-Phosphate N-Acetyltransferase (rxn30020_c), EC 2.3.1.157
   Acetyl-CoA + D-Glucosamine1-phosphate => CoA + H+ + N-Acetyl-D-glucosamine1-phosphate  (cytosol)
   Genes: mct:MCR_1696

3. Udp-N-Acetylglucosamine Diphosphorylase (rxn30068_c), EC 2.7.7.23
   N-Acetyl-D-glucosamine1-phosphate + UTP <=> PPi + UDP-N-acetylglucosamine  (cytosol)
   Genes: mct:MCR_1696

4. Phosphoenolpyruvate:Udp-N-Acetyl-D-Glucosamine 1-Carboxyvinyl-Transferase (rxn00461_c), EC 2.5.1.7
   UDP-N-acetylglucosamine + Phosphoenolpyruvate => UDP-N-acetylglucosamine enolpyruvate + Phosphate  (cytosol)
   Genes: mct:MCR_1748

5. UDP-N-acetylmuramate:NADP+ oxidoreductase (rxn02285_c), EC 1.1.1.158, 1.3.1.98
   NADP + UDP-MurNAc <=> UDP-N-acetylglucosamine enolpyruvate + NADPH + H+  (cytosol)
   Genes: mct:MCR_0727

6. UDP-N-acetylmuramate:NADP+ oxidoreductase (rxn02284_c), EC 1.1.1.158, 1.3.1.98
   UDP-MurNAc + NAD <=> NADH + H+ + UDP-N-acetylglucosamine enolpyruvate  (cytosol)
   Genes: mct:MCR_0727

7. chitobiose N-acetylglucosaminohydrolase (rxn15005_c), EC 3.2.1.52
   Chitobiose + H2O <=> 2 N-Acetyl-beta-D-glucosamine  (cytosol)
   Genes: rmr:Rmar_0925 or mct:MCR_0263

8. N-Acetyl-D-glucosamine 6-phosphate 2-epimerase (rxn01506_c), EC 5.1.3.9
   N-Acetyl-D-glucosamine 6-phosphate <=> N-Acetylmannosamine 6-phosphate  (cytosol)
   Genes: glp:Glo7428_0727

9. CDP-4-dehydro-3,6-dideoxy-D-glucose:NAD+ 3-oxydoreductase (rxn02432_c), EC 1.17.1.1
   CDP-4-dehydro-3,6-dideoxy-D-glucose + H2O + NAD <=> CDP-4-dehydro-6-deoxy-D-glucose + NADH + H+  (cytosol)
   Genes: vpd:VAPA_2c08090 or nmv:NITMOv2_0588

10. CDP-4-dehydro-3,6-dideoxy-D-glucose:NADP+ 3-oxydoreductase (rxn02433_c), EC 1.17.1.1
   H2O + NADP + CDP-4-dehydro-3,6-dideoxy-D-glucose <=> NADPH + H+ + CDP-4-dehydro-6-deoxy-D-glucose  (cytosol)
   Genes: vpd:VAPA_2c08090 or nmv:NITMOv2_0588